One subsystem of Path2Models BMID000000140850, a genome-scale metabolic model of Sulfolobus islandicus (strain L.D.8.5 / Lassen #2): 9 reactions and 5 genes.
The model assigns no subsystems; reactions are grouped by the KEGG pathway of their KEGG reaction, so a group may be only a fragment of its pathway. Arrows are two-way because the pipeline did not curate directions.

1. 4-carboxymethylenebut-2-en-4-olide lactonohydrolase, EC 3.1.1.45
   H2O + trans-dienelactone <-> H(+) + maleylacetate  (intracellular)
   Genes: LD85_0443 or MetaCyc_GHS5_439_MONOMER

2. 4-Carboxymethylenebut-2-en-4-olide lactonohydrolase, EC 3.1.1.45
   H2O + 4-carboxylatomethylenebut-2-en-4-olide <-> H(+) + maleylacetate  (intracellular)
   Genes: LD85_0443 or MetaCyc_GHS5_439_MONOMER

3. 4-carboxymethylenebut-2-en-4-olide lactonohydrolase, EC 3.1.1.45
   H2O + 2,5-dichloro-trans-dienelactone <-> H(+) + 2,5-dichloro-4-oxohex-2-enedioate(2-)  (intracellular)
   Genes: LD85_0443

4. R05511, EC 3.1.1.45
   H2O + cis-2-chloro-4-carboxylatomethylenebut-2-en-1,4-olide <-> H(+) + 2-chloromaleylacetate  (intracellular)
   Genes: LD85_0443

5. R05406, EC 1.13.11.2
   H(+) + 5-Chloro-2-hydroxymuconic semialdehyde <-> 4-chlorocatechol + dioxygen  (intracellular)
   Genes: LD85_0407

6. benzene,NADH:oxygene 1,2-oxidoreductase, EC 1.14.12.3
   H(+) + NADH(2-) + benzene + dioxygen <-> cis-1,2-dihydrobenzene-1,2-diol + NAD(+)  (intracellular)
   Genes: LD85_0660

7. Protoanemonin lactonohydrolase, EC 3.1.1.45
   H2O + protoanemonin <-> H(+) + cis-Acetylacrylate  (intracellular)
   Genes: LD85_0443

8. 2,3,5-trichlorodienelactone lactonohydrolase, EC 3.1.1.45
   H2O + 2,3,5-Trichlorodienelactone <-> H(+) + 2,3,5-trichloromaleylacetic acid  (intracellular)
   Genes: LD85_0443

9. Chloroacetic acid halidohydrolase, EC 3.8.1.10, 3.8.1.2, 3.8.1.3, 3.8.1.9
   H(+) + glycolate + Cl(-) <-> chloroacetate + H2O  (intracellular)
   Genes: MetaCyc_GHS5_1162_MONOMER

Subsystem: Chlorocyclohexane and chlorobenzene degradation